Cardiolipin Biosynthesis CL(16:1(9Z)/18:0/18:1(11Z)/22:1(13Z)) (SMP0098786, PW099809)

Organism: Drosophila melanogaster
Category: Metabolite Pathway / Metabolic

Summary
Cardiolipin (CL) is an important component of the inner mitochondrial membrane where it constitutes about 20% of the total lipid composition. It is essential for the optimal function of numerous enzymes that are involved in mitochondrial energy metabolism (Wikipedia). Cardiolipin biosynthesis occurs mainly in the mitochondria, but there also exists an alternative synthesis route for CDP-diacylglycerol that takes place in the endoplasmic reticulum. This second route may supplement this pathway. All membrane-localized enzymes are coloured dark green in the image. First, dihydroxyacetone phosphate (or glycerone phosphate) from glycolysis is used by the cytosolic enzyme glycerol-3-phosphate dehydrogenase [NAD(+)] to synthesize sn-glycerol 3-phosphate. Second, the mitochondrial outer membrane enzyme glycerol-3-phosphate acyltransferase esterifies an acyl-group to the sn-1 position of sn-glycerol 3-phosphate to form 1-acyl-sn-glycerol 3-phosphate (lysophosphatidic acid or LPA). Third, the enzyme 1-acyl-sn-glycerol-3-phosphate acyltransferase converts LPA into phosphatidic acid (PA or 1,2-diacyl-sn-glycerol 3-phosphate) by esterifying an acyl-group to the sn-2 position of the glycerol backbone. PA is then transferred to the inner mitochondrial membrane to continue cardiolipin synthesis. Fourth, magnesium-dependent phosphatidate cytidylyltransferase catalyzes the conversion of PA into CDP-diacylglycerol. Fifth, CDP-diacylglycerol--glycerol-3-phosphate 3-phosphatidyltransferase synthesizes phosphatidylglycerophosphate (PGP). Sixth, phosphatidylglycerophosphatase and protein-tyrosine phosphatase dephosphorylates PGP to form phosphatidylglycerol (PG). Last, cardiolipin synthase catalyzes the synthesis of cardiolipin by transferring a phosphatidyl group from a second CDP-diacylglycerol to PG. It requires a divalent metal cation cofactor.

Proteins
Phosphatidate cytidylyltransferase (CdsA-RA, B6IDT4); BcDNA.GH07066 (mino, Q9Y137); 1-acyl-sn-glycerol-3-phosphate acyltransferase (Agpat1, Q9VYJ4); Glycerol-3-phosphate dehydrogenase [NAD(+)], cytoplasmic (Gpdh, Q9VML0); CDP-diacylglycerol--glycerol-3-phosphate 3-phosphatidyltransferase (PL D, Q9VE36); Phosphatidylglycerophosphatase and protein-tyrosine phosphatase 1 (PTPMT1, Q9VCI6); Probable cardiolipin synthase (CMP-forming) (CLS, Q9VBN4)

Metabolites
CDP-DG(16:1(9Z)/18:0); CDP-DG(18:1(11Z)/22:1(13Z)); CL(16:1(9Z)/18:0/18:1(11Z)/22:1(13Z)); Coenzyme A; Cytidine monophosphate; Cytidine triphosphate; Dihydroxyacetone phosphate; Glycerol 3-phosphate; Hydrogen Ion; LPA(16:1(9Z)/0:0); NAD; NADH; PA(16:1(9Z)/18:0); PG(16:1(9Z)/18:0); PGP(16:1(9Z)/18:0); Palmitoleyl-CoA; Phosphate; Pyrophosphate; Stearoyl-CoA; Water

Steps
1. NADH + Dihydroxyacetone phosphate + Hydrogen Ion => NAD + Glycerol 3-phosphate; catalysed by Glycerol-3-phosphate dehydrogenase [NAD(+)], cytoplasmic (Gpdh)
2. Palmitoleyl-CoA + Glycerol 3-phosphate => Coenzyme A + LPA(16:1(9Z)/0:0); catalysed by BcDNA.GH07066 (mino)
3. Stearoyl-CoA + LPA(16:1(9Z)/0:0) => Coenzyme A + PA(16:1(9Z)/18:0); catalysed by 1-acyl-sn-glycerol-3-phosphate acyltransferase (Agpat1)
4. Transport: PA(16:1(9Z)/18:0) [Mitochondrial Outer Membrane] => PA(16:1(9Z)/18:0) [Mitochondrial Inner Membrane]
5. PA(16:1(9Z)/18:0) + Cytidine triphosphate => Pyrophosphate + CDP-DG(16:1(9Z)/18:0); catalysed by Phosphatidate cytidylyltransferase (CdsA-RA); EC 2.7.7.41
6. CDP-DG(16:1(9Z)/18:0) + Glycerol 3-phosphate => PGP(16:1(9Z)/18:0) + Cytidine monophosphate; catalysed by CDP-diacylglycerol--glycerol-3-phosphate 3-phosphatidyltransferase (PL D); EC 2.7.8.5
7. PGP(16:1(9Z)/18:0) + Water => PG(16:1(9Z)/18:0) + Phosphate; catalysed by Phosphatidylglycerophosphatase and protein-tyrosine phosphatase 1 (PTPMT1)
8. CDP-DG(18:1(11Z)/22:1(13Z)) + PG(16:1(9Z)/18:0) => Cytidine monophosphate + CL(16:1(9Z)/18:0/18:1(11Z)/22:1(13Z)); catalysed by Probable cardiolipin synthase (CMP-forming) (CLS)

Linked pathways
Glycolysis via Dihydroxyacetone phosphate

References
PMID 21676256, PMID 22409430, PMID 21985965, PMID 10731132, PMID 12537568, PMID 12537572